Organism: Bos taurus
Category: Metabolic
Propagated by homology from PW043911

## Summary
A triglyceride (TG, triacylglycerol, TAG, or triacylglyceride) is an ester derived from glycerol and three fatty acids. Triglycerides are the main constituents of body fat in humans and other animals, as well as vegetable fat. They are also present in the blood to enable the bidirectional transference of adipose fat and blood glucose from the liver, and are a major component of human skin oils. (Wikipedia) De novo biosynthesis of triglycerides is also known as the phosphatidic acid pathway, and it is mainly associated with the liver and adipose tissue. All membrane-localized enzymes are coloured dark green in the image. First, dihydroxyacetone phosphate (or glycerone phosphate) from glycolysis is used by the cytosolic enzyme glycerol-3-phosphate dehydrogenase [NAD(+)] to synthesize sn-glycerol 3-phosphate. Second, the mitochondrial outer membrane enzyme glycerol-3-phosphate acyltransferase esterifies an acyl-group to the sn-1 position of sn-glycerol 3-phosphate to form 1-acyl-sn-glycerol 3-phosphate (lysophosphatidic acid or LPA). The next three steps are localized to the endoplasmic reticulum membrane. The enzyme 1-acyl-sn-glycerol-3-phosphate acyltransferase converts LPA into phosphatidic acid (1,2-diacyl-sn-glycerol 3-phosphate) by esterifying an acyl-group to the sn-2 position of the glycerol backbone. Next, magnesium-dependent phosphatidate phosphatase catalyzes the conversion of phosphatidic acid into diacylglycerol. Last, the enzyme diacylglycerol O-acyltransferase synthesizes triacylglycerol from diacylglycerol and a fatty acyl-CoA.

## Reactions among these elements
1. Dihydroxyacetone phosphate + NADH => Glycerol 3-phosphate + NAD; catalyst: Glycerol-3-phosphate dehydrogenase [NAD(+)], cytoplasmic (GPD1)
2. Isotetracosanoyl-CoA + Glycerol 3-phosphate => Coenzyme A + LysoPA(i-24:0/0:0); catalyst: Glycerol-3-phosphate acyltransferase (GNPAT)
3. LysoPA(i-24:0/0:0) + Isotridecanoyl-CoA => Coenzyme A + PA(i-24:0/i-13:0); catalyst: 1-Acyl-sn-glycerol-3-phosphate acyltransferase (AGPAT1)
4. PA(i-24:0/i-13:0) + Water => DG(i-24:0/i-13:0/0:0) + Phosphate; catalyst: Phosphatidate phosphatase
5. DG(i-24:0/i-13:0/0:0) + Heptadecanoyl-CoA => TG(i-24:0/i-13:0/17:0) + Coenzyme A; catalyst: Diacylglycerol O-acyltransferase

## Proteins
Glycerol-3-phosphate dehydrogenase [NAD(+)], cytoplasmic (GPD1, Q5EA88)

## Metabolites
Coenzyme A; DG(i-24:0/i-13:0/0:0); Dihydroxyacetone phosphate; Glycerol 3-phosphate; Heptadecanoyl-CoA; Hydrogen Ion; Isotetracosanoyl-CoA; Isotridecanoyl-CoA; LysoPA(i-24:0/0:0); NAD; NADH; PA(i-24:0/i-13:0); Phosphate; TG(i-24:0/i-13:0/17:0); Water

Pathway: De Novo Triacylglycerol Biosynthesis TG(i-24:0/i-13:0/17:0) (PW167814)